Plant polysaccharide degradation in Enterococcus faecalis B4969
Subsystem of AGORA2 Enterococcus faecalis B4969, a genome-scale metabolic model of Enterococcus faecalis B4969, version 2.01. It holds 3 reactions.

1. Beta-2-1 fructan degradation, extracellular, EC 3.2.1.65
   2 H2O + Kestose (2 fru, 1 glc inulin-type fructo-oligosaccharide) -> 2 D-Fructose + D-glucose  (extracellular space)

2. Beta-2-1 fructan degradation, extracellular, EC 3.2.1.65
   4 H2O + Kestopentaose (4 fru, 1 glc inulin-type fructo-oligosaccharide) -> 4 D-Fructose + D-glucose  (extracellular space)

3. Beta-2-1 fructan degradation, extracellular, EC 3.2.1.65
   3 H2O + Kestotetraose (3 fru, 1 glc inulin-type fructo-oligosaccharide) -> 3 D-Fructose + D-glucose  (extracellular space)